A KEGG organism pathway
Organism: Pseudarthrobacter sp. NIBRBAC000502770 (Prokaryotes > Bacteria > Actinomycetota > Pseudarthrobacter)
Derived from the reference map by orthology, which does not show that the pathway is active here.
Only part of this genome's gene assignments is listed here.

Reactions
- Dolichyl phosphate D-mannose + [Protein]-L-serine <=> Dolichyl phosphate + G13027 (R07620, EC 2.4.1.109). Catalysed by dolichyl-phosphate-mannose-protein mannosyltransferase: NIBR502770_03585.

Name of this pathway: Other types of O-glycan biosynthesis - Pseudarthrobacter sp. NIBRBAC000502770
KEGG pathway psnb00514
Class: Metabolism > Glycan biosynthesis and metabolism
